AGORA2 Lactobacillus johnsonii FI9785: Vitamin B12 metabolism
Organism: Lactobacillus johnsonii FI9785
12 reactions and 4 genes.
Reactions are grouped by the subsystem they have in other AGORA2 strains.

reaction | equation | compartment | EC | gene rule | PMID
ADCYRS: adenosylcobyric acid synthase (glutamine-hydrolysing) | Adenosyl cobyrinate diamide + 4 ATP + 4 L-glutamine + 4 Water -> adenosyl-cobyric acid + 4 ADP + 4 L-glutamate + 4 proton + 4 hydrogenphosphate | cytoplasm | 6.3.5.10 | 633699.4.1643.peg | -
ADCOBASr: adenosylcobinamide amidohydrolase | adenosyl-cobyric acid + 1-Aminopropan-2-ol <-> Adenosyl cobinamide + Water | cytoplasm | 3.5.1.90 | WP_012846753.1 or WP_012846741.1 | -
ADOCBIK: Adenosyl cobinamide kinase | Adenosyl cobinamide + ATP -> Adenosyl cobinamide phosphate + ADP + proton | cytoplasm | 2.7.1.156 | - | -
ACBIPGT: Adenosyl cobinamide phosphate guanyltransferase | Adenosyl cobinamide phosphate + GTP + proton -> Adenosine-GDP-cobinamide + Diphosphate | cytoplasm | 2.7.1.156 | - | -
ADOCBLS: Adenosylcobalamin 5-phosphate synthase | Adenosine-GDP-cobinamide + N1-(alpha-D-ribosyl)-5,6-dimethylbenzimidazole -> Adenosylcobalamin + GMP + proton | cytoplasm | 3.1.3.73 | - | -
CBIAT: Cobinamide adenyltransferase | ATP + Cobinamide + proton <-> Adenosyl cobinamide + triphosphate(5-) | cytoplasm | 2.5.1.17 | - | -
CPPPGO2: Oxygen Independent coproporphyrinogen-III oxidase | 2 S-Adenosyl-L-methionine + Coproporphyrinogen III -> 2 Carbon dioxide + 2 5-Deoxyadenosine + 2 L-methionine + Protoporphyrinogen IX | cytoplasm | 1.3.99.22 | - | -
PPPGO3: protoporphyrinogen oxidase (anaerobic) | 3 Fumarate + Protoporphyrinogen IX -> Protoporphyrin + 3 Succinate | cytoplasm | 1.3.3.4 | - | -
RZ5PP: alpha-ribazole 5-phosphate phosphatase | N1-(5-Phospho-alpha-D-ribosyl)-5,6-dimethylbenzimidazole + Water -> hydrogenphosphate + N1-(alpha-D-ribosyl)-5,6-dimethylbenzimidazole | cytoplasm | 3.1.3.- | FI9785_RS07945 | -
UPP3MT: uroporphyrinogen methyltransferase | 2 S-Adenosyl-L-methionine + Uroporphyrinogen III -> 2 S-Adenosyl-L-homocysteine + dihydrosirohydrochlorin + proton | cytoplasm | 2.1.1.107 | - | -
SHCHD2: sirohydrochlorin dehydrogenase (NAD) | dihydrosirohydrochlorin + Nicotinamide adenine dinucleotide -> proton + Nicotinamide adenine dinucleotide - reduced + sirohydrochlorin | cytoplasm | 1.3.1.76, 2.1.1.107 | - | -
SHCHF: sirohydrochlorin ferrochelatase | Fe2+ + sirohydrochlorin -> 3 proton + Siroheme | cytoplasm | 2.1.1.107, 1.3.1.76, 4.99.1.4 | - | -